Path2Models BMID000000141680: Carbon fixation pathways in prokaryotes
Organism: Magnetospirillum magneticum (strain AMB-1 / ATCC 700264)
35 reactions and 88 genes.
The model assigns no subsystems; reactions are grouped by the KEGG pathway of their KEGG reaction, so a group may be only a fragment of its pathway. Arrows are two-way because the pipeline did not curate directions.

reaction | equation | compartment | EC | gene rule | PMID
MNXR4958_i: Succinate:CoA ligase (ADP-forming) | ADP + phosphate + succinyl-CoA(5-) ⇌ CoA + succinate(2-) + ATP | intracellular | 6.2.1.4, 6.2.1.5 | amb3958 or amb3959 | -
MNXR55430_i: Succinate:(acceptor) oxidoreductase | H(+) + succinate(2-) + FAD ⇌ H(+) + FADH2 + fumarate(2-) | intracellular | 1.3.5.1, 1.3.99.1 | amb3950 or amb3951 or amb3952 or amb3953 | -
MNXR2338_i: (S)-malate hydro-lyase (fumarate-forming) | H2O + fumarate(2-) ⇌ (S)-malate | intracellular | 4.2.1.2 | amb1331 or amb3650 or MetaCyc_GJNU_3694_MONOMER | -
MNXR3464_i: (S)-malate:NAD+ oxidoreductase | H(+) + NADH(2-) + oxaloacetate ⇌ NAD(+) + (S)-malate | intracellular | 1.1.1.299, 1.1.1.37, 1.1.1.38 | amb3957 or MetaCyc_GJNU_4005_MONOMER | -
MNXR14596_i: succinyl-CoA:malate CoA-transferase | succinyl-CoA(5-) + (S)-malate ⇌ (S)-malyl-CoA + succinate(2-) | intracellular | 2.8.3.- | amb3958 or amb3959 | -
MNXR7109_i: (3S)-3-carboxy-3-hydroxypropanoyl-CoA glyoxylate-lyase (acetyl-CoA-forming) | acetyl-CoA(4-) + glyoxylate ⇌ (S)-malyl-CoA | intracellular | 4.1.3.24 | amb3977 or MetaCyc_GJNU_4025_MONOMER | -
MNXR2899_i: (S)-3-Hydroxybutanoyl-CoA:NAD+ oxidoreductase | H(+) + NADH(2-) + acetoacetyl-CoA(4-) ⇌ (S)-3-hydroxybutanoyl-CoA(4-) + NAD(+) | intracellular | 1.1.1.157, 1.1.1.211, 1.1.1.35 | amb2990 or amb2596 or amb3902 | -
MNXR1863_i: (S)-3-Hydroxybutanoyl-CoA hydro-lyase | H2O + crotonoyl-CoA(4-) ⇌ (S)-3-hydroxybutanoyl-CoA(4-) | intracellular | 4.2.1.-, 4.2.1.116, 4.2.1.17, 4.2.1.55 | amb0634 or amb2561 or amb3583 or MetaCyc_GJNU_639_MONOMER or MetaCyc_GJNU_680_MONOMER or MetaCyc_GJNU_717_MONOMER or MetaCyc_GJNU_860_MONOMER or MetaCyc_GJNU_1331_MONOMER or MetaCyc_GJNU_2586_MONOMER or MetaCyc_GJNU_2591_MONOMER or MetaCyc_GJNU_2621_MONOMER or MetaCyc_GJNU_3626_MONOMER or MetaCyc_GJNU_4182_MONOMER | -
MNXR3644_i: 5-methyltetrahydrofolate:NAD+ oxidoreductase | H(+) + NADH(2-) + (6R)-5,10-methylenetetrahydrofolate ⇌ 5-methyltetrahydrofolate(2-) + NAD(+) | intracellular | 1.5.1.20 | MetaCyc_GJNU_433_MONOMER | -
MNXR30609_i: isocitrate hydro-lyase (cis-aconitate-forming) | H2O + cis-aconitate(3-) ⇌ isocitrate(3-) | intracellular | 4.2.1.3 | amb3651 or amb4400 | -
MNXR31729_i: Isocitrate:NADP+ oxidoreductase (decarboxylating) | CO(2) + 2-oxoglutarate + NADPH ⇌ NADP(+) + isocitrate(3-) | intracellular | 1.1.1.42 | amb0607 or amb0608 | -
MNXR3642_i: 5,10-methylenetetrahydrofolate:NADP+ oxidoreductase | (6R)-5,10-methylenetetrahydrofolate + NADP(+) ⇌ (6R)-5,10-methenyltetrahydrofolate + NADPH | intracellular | 1.5.1.5 | amb4374 or MetaCyc_GJNU_4427_MONOMER | -
MNXR3641_i: 5,10-Methenyltetrahydrofolate 5-hydrolase (decyclizing) | H2O + (6R)-5,10-methenyltetrahydrofolate ⇌ H(+) + 10-formyltetrahydrofolate(2-) | intracellular | 3.5.4.9, 6.3.4.3 | amb4374 or MetaCyc_GJNU_4427_MONOMER | -
MNXR2319_i: Formate:tetrahydrofolate ligase (ADP-forming) | ATP + formate + (6S)-5,6,7,8-tetrahydrofolate ⇌ 10-formyltetrahydrofolate(2-) + ADP + phosphate | intracellular | 3.5.4.9, 6.3.4.3 | amb0100 or amb2847 or MetaCyc_GJNU_4427_MONOMER | -
MNXR6148_i: formate:NADP+ oxidoreductase | formate + NADP(+) ⇌ CO(2) + NADPH | intracellular | 1.2.1.2, 1.2.1.43 | amb0170 or amb2671 or amb2672 or amb2674 or MetaCyc_GJNU_2704_MONOMER | -
MNXR56605_i: pyruvate:ferredoxin 2-oxidoreductase (CoA-acetylating) | H(+) + CO(2) + reduced ferredoxin + acetyl-CoA(4-) ⇌ CoA + oxidized ferredoxin + pyruvate | intracellular | 1.2.7.-, 1.2.7.1 | amb1676 or amb1677 or amb1678 or amb1680 or amb2316 or amb2317 or amb2318 or amb2321 or amb3963 or amb1990 | -
MNXR3972_i: 2-oxoglutarate:ferredoxin oxidoreductase (decarboxylating) | 2 H(+) + CO(2) + 2 reduced ferredoxin + succinyl-CoA(5-) ⇌ CoA + 2 oxidized ferredoxin + 2-oxoglutarate | intracellular | 1.2.7.3 | amb2145 or amb2146 or amb2321 or amb3961 or amb3962 or amb3963 | -
MNXR4112_i: Pyruvate:carbon-dioxide ligase (ADP-forming) | pyruvate + ATP + bicarbonate ⇌ H(+) + oxaloacetate + ADP + phosphate | intracellular | 6.4.1.1 | amb0239 or MetaCyc_GJNU_240_MONOMER | -
MNXR389_i: acetyl-CoA:oxaloacetate C-acetyltransferase [(pro-S)-carboxymethyl-forming, ADP-phosphorylating] | CoA + citrate + ATP ⇌ acetyl-CoA(4-) + oxaloacetate + ADP + phosphate | intracellular | 2.3.3.8, 4.1.3.6 | amb2804 or amb3948 | -
MNXR453_i: Acetate:CoA ligase (AMP-forming) | diphosphate(3-) + AMP + acetyl-CoA(4-) ⇌ CoA + acetate + ATP | intracellular | 6.2.1.1 | amb1422 or amb3815 or amb4177 or MetaCyc_GJNU_585_MONOMER | -
MNXR390_i: ATP:acetate phosphotransferase | acetyl phosphate(2-) + ADP ⇌ acetate + ATP | intracellular | 2.7.2.1, 2.7.2.15 | amb2554 or MetaCyc_GJNU_2584_MONOMER | -
MNXR341_i: Acetyl-CoA:acetyl-CoA C-acetyltransferase | CoA + acetoacetyl-CoA(4-) ⇌ 2 acetyl-CoA(4-) | intracellular | 2.3.1.16, 2.3.1.9 | amb0842 or amb2595 or amb3598 | -
MNXR4502_i: acetyl-CoA:phosphate acetyltransferase | CoA + acetyl phosphate(2-) ⇌ acetyl-CoA(4-) + phosphate | intracellular | 2.3.1.8 | amb2556 or MetaCyc_GJNU_2586_MONOMER | -
MNXR358_i: Acetyl-CoA:carbon-dioxide ligase (ADP-forming) | H(+) + malonyl-CoA(5-) + ADP + phosphate ⇌ acetyl-CoA(4-) + ATP + bicarbonate | intracellular | 6.4.1.2 | amb2707 or amb2708 or amb4012 or amb4204 | -
MNXR4384_i: Propanoyl-CoA:carbon-dioxide ligase (ADP-forming) | H(+) + (S)-methylmalonyl-CoA(5-) + ADP + phosphate ⇌ ATP + bicarbonate + propionyl-CoA(4-) | intracellular | 6.4.1.3 | amb4242 or amb4243 | -
MNXR14704_i: L-erythro-3-Methylmalyl-CoA glyoxylate-lyase (propanoyl-CoA-forming) | glyoxylate + propionyl-CoA(4-) ⇌ (2R,3S)-β-methylmalyl-CoA | intracellular | 4.1.3.24 | amb3977 | -
MNXR1173_i: (3S)-citramalyl-CoA pyruvate-lyase (acetyl-CoA-forming) | acetyl-CoA(4-) + pyruvate ⇌ (3S)-citramalyl-CoA(5-) | intracellular | 4.1.3.22, 4.1.3.24, 4.1.3.25 | amb3977 | -
MNXR61082_i: (3S)-citramalyl-CoA hydro-lyase (mesaconyl-C4-CoA-forming) | (3S)-citramalyl-CoA(5-) ⇌ mesaconyl-C4-CoA + H2O | intracellular | - | amb0879 | -
MNXR4381_i: phosphate:oxaloacetate carboxy-lyase (adding phosphate;phosphoenolpyruvate-forming) | H(+) + oxaloacetate + phosphate ⇌ CO(2) + H2O + phosphoenolpyruvate | intracellular | 4.1.1.31 | amb0785 | -
MNXR4389_i: ATP:pyruvate,phosphate phosphotransferase | pyruvate + ATP + phosphate ⇌ H(+) + diphosphate(3-) + AMP + phosphoenolpyruvate | intracellular | 2.7.9.1 | amb2649 or MetaCyc_GJNU_2679_MONOMER | -
MNXR4414_i: ATP:pyruvate,water phosphotransferase | H2O + pyruvate + ATP ⇌ 2 H(+) + AMP + phosphoenolpyruvate + phosphate | intracellular | 2.7.9.2 | amb1555 or amb3174 or MetaCyc_GJNU_2679_MONOMER | -
MNXR443_i: citrate hydro-lyase (cis-aconitate-forming) | H2O + cis-aconitate(3-) ⇌ citrate | intracellular | 4.2.1.3, 4.2.1.4 | amb3651 or amb4400 or MetaCyc_GJNU_3695_MONOMER or MetaCyc_GJNU_4453_MONOMER | -
MNXR3604_i: (R)-Methylmalonyl-CoA CoA-carbonylmutase | succinyl-CoA(5-) ⇌ (R)-methylmalonyl-CoA(5-) | intracellular | 5.4.99.2 | amb4239 or amb4240 | -
MNXR3601_i: Methylmalonyl-CoA epimerase | (R)-methylmalonyl-CoA(5-) ⇌ (S)-methylmalonyl-CoA(5-) | intracellular | 5.1.99.1 | amb2575 | -
MNXR4458_i: 3-Hydroxypropionyl-CoA hydro-lyase | H2O + acryloyl-CoA(4-) ⇌ 3-hydroxypropanoyl-CoA(4-) | intracellular | 4.2.1.116, 4.2.1.17 | amb0634 or amb2561 or amb3583 | -

Genes: amb1676, amb1677, amb1678, amb1680, amb2316, amb2317, amb2318, amb2321, amb3963, amb1990, amb1422, amb3815, amb4177, MetaCyc_GJNU_585_MONOMER, amb2145, amb2146, amb3961, amb3962, amb3958, amb3959, amb1331, amb3650, MetaCyc_GJNU_3694_MONOMER, amb3651, amb4400, MetaCyc_GJNU_3695_MONOMER, MetaCyc_GJNU_4453_MONOMER, amb3957, MetaCyc_GJNU_4005_MONOMER, amb0239, MetaCyc_GJNU_240_MONOMER, amb2990, amb2596, amb3902, amb0634, amb2561, amb3583, MetaCyc_GJNU_639_MONOMER, MetaCyc_GJNU_680_MONOMER, MetaCyc_GJNU_717_MONOMER, MetaCyc_GJNU_860_MONOMER, MetaCyc_GJNU_1331_MONOMER, MetaCyc_GJNU_2586_MONOMER, MetaCyc_GJNU_2591_MONOMER, MetaCyc_GJNU_2621_MONOMER, MetaCyc_GJNU_3626_MONOMER, MetaCyc_GJNU_4182_MONOMER, amb0842, amb2595, amb3598, amb4239, amb4240, amb2575, amb4242, amb4243, amb2556, amb2554, MetaCyc_GJNU_2584_MONOMER, amb0607, amb0608, amb2649, MetaCyc_GJNU_2679_MONOMER, amb2707, amb2708, amb4012, amb4204, amb3977, MetaCyc_GJNU_4025_MONOMER, amb3950, amb3951, amb3952, amb3953, amb4374, MetaCyc_GJNU_4427_MONOMER, amb0100, amb2847, amb2804, amb3948, amb0785, amb1555, amb3174, amb0170, amb2671, amb2672, amb2674, MetaCyc_GJNU_2704_MONOMER, amb0879, MetaCyc_GJNU_433_MONOMER